# beta-Lactam resistance - Chlamydia trachomatis IU824
KEGG pathway ctri01501
Organism: Chlamydia trachomatis IU824 (Prokaryotes > Bacteria > Chlamydiota > Chlamydia)
Genes are placed on KEGG's reference pathway by orthology. The organism may not use every step.
Class: Human Diseases > Drug resistance: antimicrobial

The beta-lactam antibiotics are the most widely used group of antibiotics, which exert their effect by interfering with the structural crosslinking of peptidoglycans in bacterial cell walls. Over the past decades, a rapid increase in the number of beta-lactam-resistant clinical isolates is observed. Bacterial resistance to beta-lactam antibiotics can be achieved by any of the following strategies: producing inactivating enzymes called beta-lactamases, altering the beta-lactam targets of penicillin-binding proteins (PBPs), reducing transport of beta-lactams into the periplasmic space via changes in porins, and using the mechanisms for exclusion of beta-lactams by way of efflux pumps. Resistance may result from intrinsic properties of organisms, through gene mutations, and through plasmid- and transposon-specified genes.

Interactions and regulation (reference wiring, genes placed by orthology)
- Key: -> activation, -| inhibition, => induced expression, =| repressed expression, --- binding, -+- dissociation, ..> indirect effect, -/- lost interaction, ... state change.
- beta-Lactam antibiotics -| pbp
- beta-Lactam antibiotics -> oppA3 group (oppA3, oppB, oppC, oppF, oppD) (indirect effect)

Genes
- oppA3 (BN197_1971): oligopeptide transport system binding protein [K15580]
- oppB (BN197_1981): oligopeptide transport system membrane permease [K15581]
- oppC (BN197_1991): oligopeptide transport system membrane permease [K15582]
- oppF (BN197_2011): oligopeptide transport system ATP-binding protein [K15583]
- oppD (BN197_2001): oligopeptide transport system ATP-binding protein [K10823]
- pbp (BN197_2701): penicillin-binding protein [K03587; EC 3.4.16.4]
